Path2Models BMID000000142221: Benzoate degradation
Organism: Corynebacterium pseudotuberculosis (strain 1002)
1 reaction and 1 gene.
The model assigns no subsystems; reactions are grouped by the KEGG pathway of their KEGG reaction, so a group may be only a fragment of its pathway. Arrows are two-way because the pipeline did not curate directions.

1. (S)-3-Hydroxybutanoyl-CoA hydro-lyase (MNXR1863_i), EC 4.2.1.-, 4.2.1.116, 4.2.1.17, 4.2.1.55
   H2O + crotonoyl-CoA(4-) <=> (S)-3-hydroxybutanoyl-CoA(4-)  (intracellular)
   Genes: Cp1002_0610